Cardiolipin Biosynthesis CL(10:0/i-13:0/i-13:0/i-19:0) (SMP0180883, PW182575)

Organism: Homo sapiens
Category: Metabolic

Reactions among these elements:
1. Dihydroxyacetone phosphate + NADH => Glycerol 3-phosphate + NAD; catalyst: Glycerol-3-phosphate dehydrogenase [NAD(+)], cytoplasmic (GPD1)
2. Decanoyl-CoA + Glycerol 3-phosphate => Coenzyme A + LysoPA(10:0/0:0); catalyst: Glycerol-3-phosphate acyltransferase (GPAM), glycerol-3-phosphate acyltransferase
3. LysoPA(10:0/0:0) + Isotridecanoyl-CoA => Coenzyme A + PA(10:0/i-13:0); catalyst: 1-Acyl-sn-glycerol-3-phosphate acyltransferase epsilon

Proteins:
Glycerol-3-phosphate dehydrogenase [NAD(+)], cytoplasmic (GPD1, P21695); 1-Acyl-sn-glycerol-3-phosphate acyltransferase epsilon (AGPAT5, Q9NUQ2); Phosphatidate cytidylyltransferase 2 (CDS2, O95674); CDP-diacylglycerol--glycerol-3-phosphate 3-phosphatidyltransferase, mitochondrial (PGS1, Q32NB8); Phosphatidylglycerophosphatase and protein-tyrosine phosphatase 1 (PTPMT1, Q8WUK0); Cardiolipin synthase (CRLS1, Q9UJA2); Glycerol-3-phosphate acyltransferase

Genes in the diagram:
GPAM

Metabolites:
CDP-DG(i-13:0/i-19:0); Coenzyme A; Cytidine monophosphate; Cytidine triphosphate; Decanoyl-CoA; Dihydroxyacetone phosphate; Glycerol 3-phosphate; Hydrogen Ion; Isotridecanoyl-CoA; LysoPA(10:0/0:0); NAD; NADH; PA(10:0/i-13:0); PG(16:0/16:0); Phosphate; Pyrophosphate; Water

Summary:
Cardiolipin (CL) is an important component of the inner mitochondrial membrane where it constitutes about 20% of the total lipid composition. It is essential for the optimal function of numerous enzymes that are involved in mitochondrial energy metabolism (Wikipedia). Cardiolipin biosynthesis occurs mainly in the mitochondria, but there also exists an alternative synthesis route for CDP-diacylglycerol that takes place in the endoplasmic reticulum. This second route may supplement this pathway. All membrane-localized enzymes are coloured dark green in the image. First, dihydroxyacetone phosphate (or glycerone phosphate) from glycolysis is used by the cytosolic enzyme glycerol-3-phosphate dehydrogenase [NAD(+)] to synthesize sn-glycerol 3-phosphate. Second, the mitochondrial outer membrane enzyme glycerol-3-phosphate acyltransferase esterifies an acyl-group to the sn-1 position of sn-glycerol 3-phosphate to form 1-acyl-sn-glycerol 3-phosphate (lysophosphatidic acid or LPA). Third, the enzyme 1-acyl-sn-glycerol-3-phosphate acyltransferase converts LPA into phosphatidic acid (PA or 1,2-diacyl-sn-glycerol 3-phosphate) by esterifying an acyl-group to the sn-2 position of the glycerol backbone. PA is then transferred to the inner mitochondrial membrane to continue cardiolipin synthesis. Fourth, magnesium-dependent phosphatidate cytidylyltransferase catalyzes the conversion of PA into CDP-diacylglycerol. Fifth, CDP-diacylglycerol--glycerol-3-phosphate 3-phosphatidyltransferase synthesizes phosphatidylglycerophosphate (PGP). Sixth, phosphatidylglycerophosphatase and protein-tyrosine phosphatase dephosphorylates PGP to form phosphatidylglycerol (PG). Last, cardiolipin synthase catalyzes the synthesis of cardiolipin by transferring a phosphatidyl group from a second CDP-diacylglycerol to PG. It requires a divalent metal cation cofactor.

References:
PMID 16678169, PMID 21173190, PMID 22409430, PMID 18238778, PMID 24549054, PMID 7772607, PMID 14702039, PMID 17974005